190146.13 (emmamglass/ProbioticsAndWomensHealth): Biotin metabolism
Organism: Actinotignum urinale
4 reactions and 3 genes.
The model file names no subsystems; reactions are grouped by the subsystem or pathway that their identifiers have in BiGG, VMH, KEGG or MetaCyc, so a group may be only a fragment of its pathway.
The model names genes by KEGG entries, such as actt:DDD63_04430. These are probably homologs, not this organism's own genes.

1. Biotin:CoA ligase (AMP-forming), EC 6.2.1.11, 6.3.4.10, 6.3.4.11
   BIOT + ATP => Biotinyl-5-AMP + PPi  (cytosol)
   Genes: actt:DDD63_04430

2. Biotinyl-5'-AMP:apo-[carboxylase] ligase (AMP-forming), EC 6.3.4.10, 6.3.4.11, 6.3.4.15
   Apo-[carboxylase] + Biotinyl-5-AMP <=> AMP + 2 H+ + Holo-[carboxylase]  (cytosol)
   Genes: actt:DDD63_04430

3. S-Adenosyl-L-Methionine:Malonyl-Coa O-Methyltransferase, EC 2.1.1.197
   S-Adenosyl-L-methionine + Malonyl-CoA <=> Malonyl-CoA methyl ester + S-Adenosyl-homocysteine  (cytosol)
   Genes: hbe:BEI_2237

4. 7,8-Diaminononanoate:carbon-dioxide cyclo-ligase, EC 6.3.3.3
   7-8-Diaminononanoate + ATP + CO2 => Dethiobiotin + ADP + Phosphate + 3 H+  (cytosol)
   Genes: sgl:SG1466